AGORA2 Streptococcus pneumoniae SPN034183, a genome-scale metabolic model of Streptococcus pneumoniae SPN034183: subsystems with one or two reactions

1. 4-oxalocrotonate tautomerase, EC 5.3.2.6
   2-Hydroxymuconate ⇌ 4-Oxalocrotonate  (cytosol)
   Genes: SPN034183_RS04985
Subsystem: Benzoate degradation

1. acetolactate decarboxylase, EC 4.1.1.5
   (S)-2-Acetolactate + H+ → (R)-Acetoin + CO2  (cytosol)
   Genes: SPN034183_RS06600
2. acetoin dehydrogenase complex, EC 2.3.1.190
   (R)-Acetoin + CoA + NAD+ ⇌ Acetaldehyde + Acetyl-CoA + H+ + NADH  (cytosol)
   Genes: SPN034183_RS05660 and SPN034183_RS05650 and SPN034183_RS05655 and SPN034183_RS05665
Subsystem: Butanoate metabolism

1. Acetyl Coenzyme A Acp Transacylase, EC 2.3.1.38
   acyl carrier protein + Acetyl-CoA ⇌ Acetyl-ACP + CoA  (cytosol)
   Genes: SPN034183_RS02200 and SPN034183_RS02225
2. Malonyl Coenzyme A-Acp Transacylase, EC 2.3.1.85
   acyl carrier protein + Malonyl-CoA ⇌ CoA + Malonyl-[acyl-carrier protein]  (cytosol)
   Genes: SPN034183_RS02215
Subsystem: Fatty acid oxidation

1. L-ascorbate 6-phosphate lactonase, EC 3.1.1.-
   L-ascorbate-6-phosphate + H2O → 3-keto-L-gulonate-6-phosphate + H+  (cytosol)
   Genes: SPN034183_RS09870
Subsystem: Ascorbate and aldarate metabolism

1. biotin-carboxyl-carrier-protein:carbon-dioxide ligase (ADP-forming)
   Holocarboxylase (biotin covalent bound to Lys residue of apoC) + ATP + Bicarbonate → ADP + Carboxybiotin-carboxyl-carrier protein + H+ + phosphate  (cytosol)
   Genes: SPN034183_RS09080 and SPN034183_RS02230 and unknown gene and SPN034183_RS02240
Subsystem: Biotin metabolism

1. fumarate reductase, EC 1.3.99.1
   Fumarate + Menaquinol 8 → Menaquinone 8 + Succinate  (cytosol)
2. fumarate reductase, EC 1.3.99.1
   2-Demethylmenaquinol 8 + Fumarate → 2-Demethylmenaquinone 8 + Succinate  (cytosol)
Subsystem: Citric acid cycle

1. Glucosyltransferase IV, reversible, EC 2.4.1.-
   phosphate + Sucrose ⇌ D-Fructose + D-Glucose 1-phosphate  (cytosol)
   Genes: SPN034183_RS09045
Subsystem: Lipopolysaccharide biosynthesis

1. glutamyl-tRNA reductase, EC 1.2.1.70
   L-Glutamyl-tRNA(Glu) + H+ + NADPH → L-Glutamate 1-semialdehyde + NADP+ + tRNA (Glu)  (cytosol)
2. Glutamyl-tRNA synthetase, EC 6.1.1.17
   ATP + L-glutamate + tRNA (Glu) → AMP + L-Glutamyl-tRNA(Glu) + Diphosphate  (cytosol)
   Genes: SPN034183_RS10145
Subsystem: tRNA Charging

1. Carboxylic Acid Dissociation, EC 4.2.1.1
   CO2 + H2O ⇌ H+ + Bicarbonate  (cytosol)
   Genes: SPN034183_RS00385
Subsystem: Miscellaneous

1. isochorismatase, EC 3.3.2.1
   H2O + Isochorismate → 2,3-Dihydro-2,3-dihydroxybenzoate + Pyruvate  (cytosol)
   Genes: SPN034183_RS08335
Subsystem: Biosynthesis of siderophore group nonribosomal peptides

1. Phosphoglycolate Phosphatase, EC 3.1.3.18
   2-phosphonatoglycolate(3-) + H2O → glycolate + phosphate  (cytosol)
   Genes: SPN034183_RS00745
Subsystem: Glyoxylate and dicarboxylate metabolism

1. Inorganic Diphosphatase, EC 3.6.1.1
   H2O + Diphosphate → H+ + 2 phosphate  (cytosol)
   Genes: SPN034183_RS07280
Subsystem: Oxidative phosphorylation

1. RE1944, EC 2.3.1.65
   ATP + Lipoate ⇌ lipoyl-AMP(1-) + Diphosphate  (cytosol)
   Genes: SPN034183_RS05645
Subsystem: Lipoate metabolism

1. Superoxide Dismutase, EC 1.15.1.1
   2 H+ + 2 superoxide → Hydrogen peroxide + O2  (cytosol)
   Genes: SPN034183_RS03710
2. hydrogen peroxide reductase (thioredoxin), EC 1.11.1.7
   Hydrogen peroxide + Reduced thioredoxin → 2 H2O + Oxidized thioredoxin  (cytosol)
   Genes: SPN034183_RS08395
Subsystem: ROS detoxification

1. Peptide-methionine thioredoxin-disulfide S-oxidoreductase
   H2O + Peptide-L-methionine + Oxidized thioredoxin ⇌ Peptide-L-methionine (R)-S-oxide + Reduced thioredoxin  (cytosol)
   Genes: SPN034183_RS03255 or SPN034183_RS06435
Subsystem: Others

1. Thioredoxin reductase (EC 1.8.1.9)
   H+ + NADPH + Oxidized thioredoxin ⇌ NADP+ + Reduced thioredoxin  (cytosol)
   Genes: SPN034183_RS07430 or SPN034183_RS06920
Subsystem: Sulfur metabolism

1. D-Xylulose-5-phosphate:formaldehyde glycolaldehydetransferase
   formaldehyde + D-xylulose 5-phosphate(2-) ⇌ glycerone + Glyceraldehyde 3-phosphate  (cytosol)
Subsystem: Methane metabolism

1. ATP:(R)-Glycerate 3-Phosphotransferase Ec:2.7.1.31
   ATP + D-glycerate → 3-Phospho-D-glycerate + ADP + H+  (cytosol)
   Genes: SPN034183_RS00160 or SPN034183_RS02785 or SPN034183_RS05570
Subsystem: Unassigned